Lactobacillus fermentum strain 47-7 (Tjmoutinho/Lactobacillus): One carbon pool by folate
Organism: Limosilactobacillus fermentum
9 reactions and 6 genes.
The model file names no subsystems; reactions are grouped by the subsystem or pathway that their identifiers have in BiGG, VMH, KEGG or MetaCyc, so a group may be only a fragment of its pathway.

- NADP + 5-10-Methylenetetrahydrofolate <-> NADPH + 5-10-Methenyltetrahydrofolate in the cytosol. 5,10-methylenetetrahydrofolate:NADP+ oxidoreductase (EC 1.5.1.5), encoded by 1613__SBML_DOTqSBML_DOT__peg_._1326 and 1613__SBML_DOTqSBML_DOT__peg_._1326.
- H2O + 5-10-Methenyltetrahydrofolate <-> H+ + 10-Formyltetrahydrofolate in the cytosol. 5,10-Methenyltetrahydrofolate 5-hydrolase(decyclizing) (EC 3.5.4.9), encoded by 1613__SBML_DOTqSBML_DOT__peg_._115 or (1613__SBML_DOTqSBML_DOT__peg_._1326 and 1613__SBML_DOTqSBML_DOT__peg_._1326).
- ATP + Formate + Tetrahydrofolate <-> ADP + Phosphate + 10-Formyltetrahydrofolate in the cytosol. Formate:tetrahydrofolate ligase (ADP-forming) (EC 6.3.4.3), encoded by 1613__SBML_DOTqSBML_DOT__peg_._115.
- 2 H+ + Tetrahydrofolate + N-Formyl-GAR <-> H2O + 5-10-Methenyltetrahydrofolate + GAR in the cytosol. rxn03005 (EC 2.1.2.2), encoded by 1613__SBML_DOTqSBML_DOT__peg_._129.
- H2O + 5-10-Methenyltetrahydrofolate <-> H+ + 5-Formyltetrahydrofolate in the cytosol. S-Aminomethyldihydrolipoylprotein:(6S)-tetrahydrofolate aminomethyltransferase (ammonia-forming) (EC 2.1.2.10), encoded by 1613__SBML_DOTqSBML_DOT__peg_._129.
- L-Glutamate + 5-Formyltetrahydrofolate <-> H+ + Tetrahydrofolate + N-Formyl-L-glutamate in the cytosol. 5-Formyltetrahydrofolate:L-glutamate N-formiminotransferase (EC 2.1.2.5), encoded by 1613__SBML_DOTqSBML_DOT__peg_._1314.
- NADP + Tetrahydrofolate <-> NADPH + H+ + Dihydrofolate in the cytosol. 5,6,7,8-Tetrahydrofolate:NADP+ oxidoreductase (EC 1.5.1.3), encoded by 1613__SBML_DOTqSBML_DOT__peg_._931.
- NADP + Dihydrofolate <-> NADPH + H+ + Folate in the cytosol. Dihydrofolate:NADP+ oxidoreductase (EC 1.5.1.3), encoded by 1613__SBML_DOTqSBML_DOT__peg_._931.
- ATP + 5-Formyltetrahydrofolate -> ADP + Phosphate + 5-10-Methenyltetrahydrofolate in the cytosol. 5-Formyltetrahydrofolate cyclo-ligase (ADP-forming) (EC 6.3.3.2), encoded by 1613__SBML_DOTqSBML_DOT__peg_._1345.